Anaplerotic Reactions in an organism or community that the file does not name
Subsystem of iEco1335_W3110 (cslavenc/allofbiologyateth), a genome-scale metabolic model of an organism or community that the file does not name. It holds 8 reactions and 10 genes.

reaction | equation | compartment | EC | gene rule | PMID
r_ICL: Isocitrate lyase | Isocitrate → Glyoxylate + Succinate | cytosol | 4.1.3.1 | ECK4007 | -
r_MALS: malate synthase | Acetyl-CoA + H2O + Glyoxylate → H+ + Coenzyme A + L-Malate | cytosol | 4.1.3.2 | (ECK4006) or (ECK2970) | -
r_ME1: malic enzyme (NAD) | Nicotinamide adenine dinucleotide + L-Malate → CO2 + Pyruvate + Nicotinamide adenine dinucleotide - reduced | cytosol | 1.1.1.38 | ECK1473 | -
r_ME2: malic enzyme (NADP) | Nicotinamide adenine dinucleotide phosphate + L-Malate → CO2 + Pyruvate + Nicotinamide adenine dinucleotide phosphate - reduced | cytosol | 1.1.1.40 | ECK2458 | -
r_PPA: inorganic diphosphatase | H2O + Diphosphate → 2 Phosphate + H+ | cytosol | 3.6.1.1 | (ECK4222) or (ECK2498) or (ECK2739) | -
r_PPA2: inorganic triphosphatase | Inorganic triphosphate + H2O → Phosphate + H+ + Diphosphate | cytosol | 3.6.1.1 | (ECK2739) or (ECK2498) | -
r_PPC: phosphoenolpyruvate carboxylase | Phosphoenolpyruvate + CO2 + H2O → H+ + Phosphate + Oxaloacetate | cytosol | 4.1.1.31 | ECK3947 | -
r_PPCK: phosphoenolpyruvate carboxykinase | ATP + Oxaloacetate → Phosphoenolpyruvate + ADP + CO2 | cytosol | 4.1.1.49 | ECK3390 | -

Genes: ECK4007, ECK4006, ECK2970, ECK1473, ECK2458, ECK4222, ECK2498, ECK2739, ECK3947, ECK3390